Amino sugar and nucleotide sugar metabolism in Campylobacter insulaenigrae NCTC 12927
Subsystem of KBase model GCF_000816185.1, a genome-scale metabolic model of Campylobacter insulaenigrae NCTC 12927. It holds 10 reactions and 14 genes.
The model file names no subsystems; reactions are grouped by the subsystem or pathway that their identifiers have in BiGG, VMH, KEGG or MetaCyc, so a group may be only a fragment of its pathway.

1. UDP-N-acetylmuramate:NADP+ oxidoreductase, EC 1.1.1.158, 1.3.1.98
   NADP + UDP-MurNAc <=> NADPH + H+ + UDP-N-acetylglucosamine enolpyruvate  (cytosol)
   Genes: CINS_RS00715
   KEGG R03192

2. Phosphoenolpyruvate:UDP-N-acetyl-D-glucosamine 1-carboxyvinyl-transferase, EC 2.5.1.7
   UDP-N-acetylglucosamine + Phosphoenolpyruvate <=> Phosphate + UDP-N-acetylglucosamine enolpyruvate  (cytosol)
   Genes: murA
   KEGG R00660

3. Acetyl-CoA:D-glucosamine-1-phosphate N-acetyltransferase, EC 2.3.1.157
   Acetyl-CoA + D-Glucosamine1-phosphate => CoA + H+ + N-Acetyl-D-glucosamine1-phosphate  (cytosol)
   Genes: glmU
   KEGG R05332

4. UTP:N-acetyl-alpha-D-glucosamine-1-phosphate uridylyltransferase, EC 2.7.7.23
   UTP + N-Acetyl-D-glucosamine1-phosphate <=> PPi + UDP-N-acetylglucosamine  (cytosol)
   Genes: glmU
   KEGG R00416

5. UDP-N-acetyl-D-glucosamine 2-epimerase, EC 3.2.1.183, 5.1.3.14
   H2O + UDP-N-acetylglucosamine => UDP + N-Acetyl-D-mannosamine  (cytosol)
   Genes: neuC and neuC
   KEGG R00414

6. phosphoenolpyruvate:N-acetyl-D-mannosamine C-(1-carboxyvinyl)transferase (phosphate-hydrolysing, 2-carboxy-2-oxoethyl-forming), EC 2.5.1.56, 4.1.3.19
   H2O + Phosphoenolpyruvate + N-Acetyl-D-mannosamine => Phosphate + Neu5Ac  (cytosol)
   Genes: neuB and pseI and CINS_RS06000
   KEGG R01804

7. CTP:N-acetylneuraminate cytidylyltransferase, EC 2.7.7.43
   CTP + Neu5Ac => PPi + H+ + CMP-N-acetylneuraminate  (cytosol)
   Genes: pseF and CINS_RS05990
   KEGG R01117

8. UDP-N-acetyl-D-glucosamine 4-epimerase, EC 5.1.3.2, 5.1.3.7
   UDP-N-acetylglucosamine <=> UDP-N-acetyl-D-galactosamine  (cytosol)
   Genes: CINS_RS05975 and galE and CINS_RS01460
   KEGG R00418

9. UDP-N-acetyl-D-glucosamine 2-epimerase, EC 5.1.3.14
   UDP-N-acetylglucosamine <=> UDP-N-acetyl-D-mannosamine  (cytosol)
   Genes: neuC and neuC
   KEGG R00420

10. D-Glucosamine 1-phosphate 1,6-phosphomutase, EC 5.4.2.10
   D-Glucosamine1-phosphate <=> D-Glucosamine phosphate  (cytosol)
   Genes: CINS_RS01285 and glmM
   KEGG R02060

Genes: pseF, CINS_RS05990, neuC, CINS_RS05975, galE, CINS_RS01460, neuB, pseI, CINS_RS06000, CINS_RS00715, murA, glmU, CINS_RS01285, glmM